# Metabolic pathways - Lonsdalea populi (part 5 of 7)
KEGG pathway lpop01100
Organism: Lonsdalea populi (Prokaryotes > Bacteria > Enterobacteria > Lonsdalea)
Projected from a reference pathway through KEGG orthologs, so not all of it need apply to this organism.

[Further reactions]
- Coproporphyrin III <=> Fe-coproporphyrin III. Fe-coproporphyrin III + 2 H+ <=> Coproporphyrin III + Fe2+ (R11329, EC 4.99.1.9). Catalysed by protoporphyrin/coproporphyrin ferrochelatase: hemH.
- Nicotinate D-ribonucleotide <=> Deamino-NAD+. ATP + Nicotinate D-ribonucleotide <=> Diphosphate + Deamino-NAD+ (R03005, EC 2.7.7.1, 2.7.7.18). Catalysed by nicotinate-nucleotide adenylyltransferase: nadD (I6N93_05285); HTH-type transcriptional regulator, transcriptional repressor of NAD biosynthesis genes: nadR (I6N93_14825).
- Deamino-NAD+ <=> NAD+. ATP + Deamino-NAD+ + Ammonia <=> AMP + Diphosphate + NAD+ (R00189, EC 6.3.1.5). Catalysed by NAD+ synthase: nadE (I6N93_08485).
- (Z)-But-2-ene-1,2,3-tricarboxylate <=> (2S,3R)-3-Hydroxybutane-1,2,3-tricarboxylate. (2S,3R)-3-Hydroxybutane-1,2,3-tricarboxylate <=> (Z)-But-2-ene-1,2,3-tricarboxylate + H2O (R04425, EC 4.2.1.99). Catalysed by aconitate hydratase 2 / 2-methylisocitrate dehydratase: acnB.
- L-Leucine <=> 4-Methyl-2-oxopentanoate. L-Leucine + 2-Oxoglutarate <=> 4-Methyl-2-oxopentanoate + L-Glutamate (R01090, EC 2.6.1.42). Catalysed by branched-chain amino acid aminotransferase: ilvE.
- 3-Methylbutanoyl-CoA <=> 3-Methylcrotonyl-CoA. 3-Methylbutanoyl-CoA + FAD <=> 3-Methylcrotonyl-CoA + FADH2 (R04095, EC 1.3.8.7). Catalysed by acyl-CoA dehydrogenase: I6N93_03500, I6N93_03645, I6N93_03665.
- Oxaloacetate <=> L-Aspartate. L-Aspartate + 2-Oxoglutarate <=> Oxaloacetate + L-Glutamate (R00355, EC 2.6.1.1). Catalysed by aspartate aminotransferase: I6N93_06195, I6N93_17065; aspartate aminotransferase: I6N93_06805.
- Pyruvate <=> L-Alanine. L-Alanine + 2-Oxoglutarate <=> Pyruvate + L-Glutamate (R00258, EC 2.6.1.2). Catalysed by alanine-synthesizing transaminase: I6N93_11000.
- N-Acetyl-L-citrulline <=> L-Citrulline. N-Acetyl-L-citrulline + H2O <=> Acetate + L-Citrulline (R09107, EC 3.5.1.16). Catalysed by acetylornithine deacetylase: argE.
- Anthraniloyl-CoA <=> 2-Methylquinolin-4-ol. Anthraniloyl-CoA + 2 Malonyl-CoA <=> 2-Methylquinolin-4-ol + 3 CO2 + 3 CoA (R12049, EC 2.3.1.-). Catalysed by acyl carrier protein: I6N93_03680, acpP (I6N93_06665), I6N93_16905, I6N93_16910.
- Indoleglycerol phosphate <=> Indole. Indoleglycerol phosphate <=> Indole + D-Glyceraldehyde 3-phosphate (R02340, EC 4.2.1.20). Catalysed by tryptophan synthase alpha chain: trpA; tryptophan synthase beta chain: trpB.
- CO2 <=> Formate. CO2 + Hydrogen <=> Formate (R12754, EC 1.17.98.5). Catalysed by formate dehydrogenase (hydrogenase) / hydrogen-dependent carbon dioxide reductase: fdhF (I6N93_10265).
- 5,10-Methylenetetrahydrofolate <=> 5-Methyltetrahydrofolate. 5-Methyltetrahydrofolate + NAD+ <=> 5,10-Methylenetetrahydrofolate + NADH + H+ (R07168, EC 1.5.1.54). Catalysed by methylenetetrahydrofolate reductase (NADH): metF (I6N93_16125).
- L-4-Hydroxyphenylglycine + L-Arginine + L-Serine <=> Nocardicin G. 5 ATP + 3 L-4-Hydroxyphenylglycine + L-Arginine + L-Serine + H2O <=> 5 AMP + 5 Diphosphate + Nocardicin G + L-4-Hydroxyphenylglycyl-L-arginine (R10880). Catalysed by MbtH protein: I6N93_11270.
- 2-[(2-Aminoethylcarbamoyl)methyl]-2-hydroxybutanedioate <=> 2-[(L-Alanin-3-ylcarbamoyl)methyl]-3-(2-aminoethylcarbamoyl)-2-hydroxypropanoate. ATP + 2-[(2-Aminoethylcarbamoyl)methyl]-2-hydroxybutanedioate + L-2,3-Diaminopropanoate <=> AMP + Diphosphate + 2-[(L-Alanin-3-ylcarbamoyl)methyl]-3-(2-aminoethylcarbamoyl)-2-hydroxypropanoate (R12311, EC 6.3.2.55). Catalysed by 2-[(L-alanin-3-ylcarbamoyl)methyl]-3-(2-aminoethylcarbamoyl)-2-hydroxypropanoate/diaminobutyryl-citryl-ethanolamine synthase: I6N93_10210.
- 2-[(L-Alanin-3-ylcarbamoyl)methyl]-3-(2-aminoethylcarbamoyl)-2-hydroxypropanoate <=> Staphyloferrin B. ATP + 2-[(L-Alanin-3-ylcarbamoyl)methyl]-3-(2-aminoethylcarbamoyl)-2-hydroxypropanoate + 2-Oxoglutarate <=> AMP + Diphosphate + Staphyloferrin B (R12312, EC 6.3.2.56). Catalysed by staphyloferrin B/achromobactin synthase: I6N93_10200.
- Cadaverine <=> 5-Aminopentanal. Cadaverine + 2-Oxoglutarate <=> 5-Aminopentanal + L-Glutamate (R12214, EC 2.6.1.82). Catalysed by putrescine aminotransferase: ygjG (I6N93_10240).
- 5-Aminopentanal <=> 5-Aminopentanoate. 5-Aminopentanal + NAD+ + H2O <=> 5-Aminopentanoate + NADH + H+ (R12215, EC 1.2.1.19). Catalysed by aminobutyraldehyde dehydrogenase: patD (I6N93_10110), I6N93_10135.
- Phosphoenolpyruvate <=> 3-Phosphonopyruvate (R00661, EC 5.4.2.9). Catalysed by phosphoenolpyruvate phosphomutase: aepX (I6N93_15650).
- 3-Phosphonopyruvate <=> Phosphonoacetaldehyde. 3-Phosphonopyruvate <=> Phosphonoacetaldehyde + CO2 (R04053, EC 4.1.1.82). Catalysed by phosphonopyruvate decarboxylase: aepY (I6N93_15655).
- Thiamin monophosphate <=> Thiamine. Thiamin monophosphate + H2O <=> Thiamine + Orthophosphate (R02135, EC 3.1.3.1, 3.1.3.100). Catalysed by alkaline phosphatase: I6N93_01170; ribosome biogenesis GTPase / thiamine phosphate phosphatase: rsgA (I6N93_01770).
- (S)-Allantoin <=> Allantoate. (S)-Allantoin + H2O <=> Allantoate (R02425, EC 3.5.2.5). Catalysed by allantoinase: puuE (I6N93_03285).
- L-Threonine <=> 2-Oxobutanoate. L-Threonine <=> 2-Oxobutanoate + Ammonia (R00996, EC 4.3.1.19). Catalysed by threonine dehydratase: ilvA (I6N93_00840).
- 7,8-Dihydroneopterin 3'-triphosphate <=> 6-Pyruvoyltetrahydropterin. 7,8-Dihydroneopterin 3'-triphosphate <=> 6-Pyruvoyltetrahydropterin + Triphosphate (R04286, EC 4.2.3.12). Catalysed by 6-pyruvoyltetrahydropterin/6-carboxytetrahydropterin synthase: queD.
- L-Serine <=> O-Acetyl-L-serine. L-Serine + Acetyl-CoA <=> O-Acetyl-L-serine + CoA (R00586, EC 2.3.1.30). Catalysed by serine O-acetyltransferase: cysE (I6N93_00615).
- Ammonia <=> L-Glutamine. ATP + L-Glutamate + Ammonia <=> ADP + Orthophosphate + L-Glutamine (R00253, EC 6.3.1.2). Catalysed by glutamine synthetase: glnA (I6N93_16665).
- (2R)-3-Sulfolactate <=> 3-Sulfopyruvate. (2R)-3-Sulfolactate + NAD+ <=> 3-Sulfopyruvate + NADH + H+ (R07136, EC 1.1.1.37). Catalysed by malate dehydrogenase: mdh.
- L-Aspartate 4-semialdehyde <=> L-2,4-Diaminobutanoate. L-Glutamate + L-Aspartate 4-semialdehyde <=> 2-Oxoglutarate + L-2,4-Diaminobutanoate (R06977, EC 2.6.1.76). Catalysed by diaminobutyrate-2-oxoglutarate transaminase: I6N93_10235.
- O-Phospho-L-homoserine <=> L-Threonine. O-Phospho-L-homoserine + H2O <=> L-Threonine + Orthophosphate (R01466, EC 4.2.3.1). Catalysed by threonine synthase: thrC (I6N93_02090).
- Reduced FMN <=> FMN. Reduced FMN + NAD+ <=> FMN + NADH + H+ (R05705, EC 1.5.1.39, 1.5.1.41). Catalysed by NAD(P)H-flavin reductase: fre (I6N93_00745); FMN reductase [NAD(P)H]: I6N93_15335.
- L-Serine <=> Pyruvate. L-Serine <=> Pyruvate + Ammonia (R00220, EC 4.3.1.17, 4.3.1.19). Catalysed by L-serine dehydratase: I6N93_08395; threonine dehydratase: ilvA.
- 8-Amino-7-(carboxyamino)nonanoate <=> Dethiobiotin. 8-Amino-7-(carboxyamino)nonanoate + ATP <=> Dethiobiotin + ADP + Orthophosphate (R12934, EC 6.3.3.3). Catalysed by dethiobiotin synthetase: bioD.
- Decaprenol phosphate + UDP-N-acetyl-D-glucosamine <=> GlcNAc-pyrophosphoryldecaprenol. UDP-N-acetyl-D-glucosamine + Decaprenol phosphate <=> UMP + GlcNAc-pyrophosphoryldecaprenol (R12075, EC 2.7.8.35). Catalysed by UDP-GlcNAc:undecaprenyl-phosphate/decaprenyl-phosphate GlcNAc-1-phosphate transferase: wecA (I6N93_00910).
- S-Adenosyl-L-methionine <=> S-Adenosyl-L-homocysteine. S-Adenosyl-L-methionine + DNA cytosine <=> S-Adenosyl-L-homocysteine + 5-Methylcytosine in DNA (R04858, EC 2.1.1.37). Catalysed by DNA (cytosine-5)-methyltransferase 1: I6N93_11425.
- 1D-myo-Inositol 3-phosphate <=> myo-Inositol. 1D-myo-Inositol 3-phosphate + H2O <=> myo-Inositol + Orthophosphate (R01187, EC 3.1.3.25). Catalysed by myo-inositol-1(or 4)-monophosphatase: suhB (I6N93_11875).
- L-Arginine <=> Agmatine. L-Arginine <=> Agmatine + CO2 (R00566, EC 4.1.1.19). Catalysed by arginine decarboxylase: speA (I6N93_01960).
- sn-Glycerol 3-phosphate <=> 1-Acyl-sn-glycerol 3-phosphate. sn-Glycerol 3-phosphate + Acyl-CoA <=> 1-Acyl-sn-glycerol 3-phosphate + CoA (R00851, EC 2.3.1.15). Catalysed by glycerol-3-phosphate O-acyltransferase: plsB (I6N93_14535).
- 1-Acyl-sn-glycerol 3-phosphate <=> Phosphatidate. Phosphatidate + CoA <=> 1-Acyl-sn-glycerol 3-phosphate + Acyl-CoA (R02241, EC 2.3.1.51). Catalysed by 1-acyl-sn-glycerol-3-phosphate acyltransferase: I6N93_15375.
- (S)-1-Pyrroline-5-carboxylate <=> L-Proline. L-Proline + NAD+ <=> (S)-1-Pyrroline-5-carboxylate + NADH + H+ (R01248, EC 1.5.1.2). Catalysed by pyrroline-5-carboxylate reductase: I6N93_02755, I6N93_14695.
- L-Lysine <=> N6-Hydroxy-L-lysine. L-Lysine + Oxygen + NADPH + H+ <=> N6-Hydroxy-L-lysine + NADP+ + H2O (R00448, EC 1.14.13.59). Catalysed by lysine N6-hydroxylase: I6N93_03520.
- 1,6-Anhydro-N-acetyl-beta-muramate <=> N-Acetylmuramic acid 6-phosphate. ATP + 1,6-Anhydro-N-acetyl-beta-muramate + H2O <=> ADP + N-Acetylmuramic acid 6-phosphate (R12755, EC 2.7.1.170). Catalysed by anhydro-N-acetylmuramic acid kinase: anmK (I6N93_07175).
- Prephenate <=> L-Arogenate. Oxaloacetate + L-Arogenate <=> L-Aspartate + Prephenate (R01731, EC 2.6.1.57). Catalysed by aromatic-amino-acid transaminase: I6N93_02630.
- L-Arogenate <=> L-Phenylalanine. L-Arogenate <=> L-Phenylalanine + H2O + CO2 (R00691, EC 4.2.1.51, 4.2.1.91). Catalysed by cyclohexadienyl dehydratase: I6N93_02645; chorismate mutase / prephenate dehydratase: pheA.
- N-Acetyl-D-glucosamine <=> N-Acetyl-D-glucosamine 6-phosphate. ATP + N-Acetyl-D-glucosamine <=> ADP + N-Acetyl-D-glucosamine 6-phosphate (R01201, EC 2.7.1.59). Catalysed by N-acetylglucosamine kinase: nagK (I6N93_06765).
- L-Ornithine <=> Putrescine. L-Ornithine <=> Putrescine + CO2 (R00670, EC 4.1.1.17). Catalysed by ornithine decarboxylase: I6N93_04155.
- Betaine aldehyde <=> Betaine. Betaine aldehyde + NAD+ + H2O <=> Betaine + NADH + 2 H+ (R02565, EC 1.2.1.8). Catalysed by betaine-aldehyde dehydrogenase: I6N93_07090.
- Betaine aldehyde <=> Betaine. Betaine aldehyde + NADP+ + H2O <=> Betaine + NADPH + 2 H+ (R02566, EC 1.2.1.8). Catalysed by betaine-aldehyde dehydrogenase: I6N93_07090.
- Starch <=> D-Glucose 1-phosphate. Starch + Orthophosphate <=> Amylose + D-Glucose 1-phosphate (R02111, EC 2.4.1.1). Catalysed by 4-alpha-glucanotransferase: malQ (I6N93_01150).
- D-Glucose 1-phosphate <=> D-Glucose 6-phosphate (R08639, EC 5.4.2.2). Catalysed by phosphoglucomutase: pgm.
- Hexadecanoic acid <=> Palmitoyl-CoA. ATP + Hexadecanoic acid + CoA <=> AMP + Palmitoyl-CoA + Diphosphate (R01280, EC 6.2.1.3). Catalysed by long-chain-fatty-acid---CoA ligase: I6N93_03540, fadD (I6N93_08360).
- Ubiquinone + NADH + H+ => Ubiquinol + NAD+. Ubiquinone + NADH + H+ + 4 H+ <=> Ubiquinol + NAD+ + 4 H+ (R11945, EC 7.1.1.2). Catalysed by NADH-quinone oxidoreductase subunit E: nuoE (I6N93_10975); NADH-quinone oxidoreductase subunit F: nuoF (I6N93_10970); NADH-quinone oxidoreductase subunit G: nuoG (I6N93_10965); NADH-quinone oxidoreductase subunit H: nuoH (I6N93_10960); NADH-quinone oxidoreductase subunit I: nuoI (I6N93_10955); NADH-quinone oxidoreductase subunit J: nuoJ (I6N93_10950); NADH-quinone oxidoreductase subunit K: nuoK (I6N93_10945); NADH-quinone oxidoreductase subunit L: nuoL (I6N93_10940); NADH-quinone oxidoreductase subunit M: nuoM (I6N93_10935); NADH-quinone oxidoreductase subunit N: nuoN (I6N93_10930); NADH-quinone oxidoreductase subunit C/D: nuoC (I6N93_10980).
- D-Ribose 5-phosphate <=> 5-Phospho-alpha-D-ribose 1-diphosphate. ATP + D-Ribose 5-phosphate <=> AMP + 5-Phospho-alpha-D-ribose 1-diphosphate (R01049, EC 2.7.6.1). Catalysed by ribose-phosphate pyrophosphokinase: prs (I6N93_07920).
- 2-Oxoadipate <=> Glutaryl-CoA. 2-Oxoadipate + CoA + NAD+ <=> Glutaryl-CoA + CO2 + NADH + H+ (R01933, EC 1.2.1.-). Catalysed by dihydrolipoyl dehydrogenase: lpdA; 2-oxoglutarate dehydrogenase E2 component (dihydrolipoamide succinyltransferase): odhB.
- 6-Deoxy-6-sulfo-D-fructose 1-phosphate <=> (2S)-3-Sulfolactaldehyde. 6-Deoxy-6-sulfo-D-fructose 1-phosphate <=> Glycerone phosphate + (2S)-3-Sulfolactaldehyde (R10760, EC 4.1.2.57). Catalysed by sulfofructosephosphate aldolase: I6N93_12525.
- Malonyl-[acyl-carrier protein] + Hexadecanoyl-[acp] <=> 3-Oxostearoyl-[acp]. Hexadecanoyl-[acp] + Malonyl-[acyl-carrier protein] <=> 3-Oxostearoyl-[acp] + Acyl-carrier protein + CO2 (R07762, EC 2.3.1.179, 2.3.1.41). Catalysed by 3-oxoacyl-[acyl-carrier-protein] synthase I: fabB, I6N93_16955; 3-oxoacyl-[acyl-carrier-protein] synthase II: fabF, I6N93_16970.
- 3-Oxostearoyl-[acp] <=> (3R)-3-Hydroxyoctadecanoyl-[acyl-carrier protein]. 3-Oxostearoyl-[acp] + NADPH + H+ <=> (3R)-3-Hydroxyoctadecanoyl-[acyl-carrier protein] + NADP+ (R07763, EC 1.1.1.100). Catalysed by 3-oxoacyl-[acyl-carrier protein] reductase: I6N93_00645, fabG, I6N93_10765.
- (3R)-3-Hydroxyoctadecanoyl-[acyl-carrier protein] <=> (2E)-Octadecenoyl-[acp]. (3R)-3-Hydroxyoctadecanoyl-[acyl-carrier protein] <=> (2E)-Octadecenoyl-[acp] + H2O (R07764, EC 2.3.1.-, 4.2.1.-). Catalysed by 3-hydroxyacyl-[acyl-carrier-protein] dehydratase: fabZ.
- (2E)-Octadecenoyl-[acp] <=> Octadecanoyl-[acyl-carrier protein]. (2E)-Octadecenoyl-[acp] + NADH + H+ <=> Octadecanoyl-[acyl-carrier protein] + NAD+ (R07765, EC 1.3.1.9). Catalysed by enoyl-[acyl-carrier protein] reductase I: fabI.
- Retinol <=> Retinal. Retinol + NAD+ <=> Retinal + NADH + H+ (R02124, EC 1.1.1.1). Catalysed by S-(hydroxymethyl)glutathione dehydrogenase / alcohol dehydrogenase: I6N93_09440; alcohol dehydrogenase, propanol-preferring: adhP (I6N93_08465).
- CoA <=> Acyl-carrier protein. CoA + Apo-[acyl-carrier protein] <=> Adenosine 3',5'-bisphosphate + Acyl-carrier protein (R01625, EC 2.7.8.7, 2.7.8.-). Catalysed by holo-[acyl-carrier protein] synthase: I6N93_12010; enterobactin synthetase component D / holo-[acyl-carrier protein] synthase: I6N93_14780; 4'-phosphopantetheinyl transferase: I6N93_00275.
- Acyl-carrier protein <=> Pantetheine 4'-phosphate. Acyl-carrier protein + H2O <=> Pantetheine 4'-phosphate + Apo-[acyl-carrier protein] (R01623, EC 3.1.4.14). Catalysed by acyl carrier protein phosphodiesterase: I6N93_04610.
- Pantetheine 4'-phosphate <=> Dephospho-CoA. Dephospho-CoA + H2O <=> Pantetheine 4'-phosphate + AMP (R03036, EC 3.6.1.9). Catalysed by nucleoside triphosphate diphosphatase: mazG (I6N93_03015).
- 3-Oxopropanoate <=> beta-Alanine. beta-Alanine + 2-Oxoglutarate <=> 3-Oxopropanoate + L-Glutamate (R00908, EC 2.6.1.19, 2.6.1.55). Catalysed by 4-aminobutyrate aminotransferase: I6N93_07490; taurine---2-oxoglutarate transaminase: I6N93_00130.
- Propanoyl-CoA <=> Propanoyl phosphate. Propanoyl-CoA + Orthophosphate <=> Propanoyl phosphate + CoA (R00921, EC 2.3.1.8). Catalysed by phosphate acetyltransferase: pta.
- Fumarate <=> L-Aspartate. L-Aspartate <=> Fumarate + Ammonia (R00490, EC 4.3.1.1). Catalysed by aspartate ammonia-lyase: aspA (I6N93_14565).
- L-Glutamate <=> L-Glutamine. L-Glutamine + H2O <=> L-Glutamate + Ammonia (R00256, EC 3.5.1.2, 6.3.5.5). Catalysed by glutaminase: glsB (I6N93_07790); carbamoyl-phosphate synthase large subunit: carB; carbamoyl-phosphate synthase small subunit: carA.
- 2-Oxoglutaramate <=> 2-Oxoglutarate. 2-Oxoglutaramate + H2O <=> 2-Oxoglutarate + Ammonia (R00269, EC 3.5.1.3). Catalysed by omega-amidase: I6N93_03350.
- L-Glutamate <=> D-Glutamate (R00260, EC 5.1.1.3). Catalysed by glutamate racemase: murI (I6N93_16100).
- 2-Oxoglutarate <=> L-Glutamate. 2 L-Glutamate + NADP+ <=> L-Glutamine + 2-Oxoglutarate + NADPH + H+ (R00114, EC 1.4.1.13). Catalysed by glutamate synthase (NADPH) large chain: gltB; glutamate synthase (NADPH) small chain: I6N93_15510.
- L-Glutamate <=> (S)-1-Pyrroline-5-carboxylate. (S)-1-Pyrroline-5-carboxylate + NAD+ + 2 H2O <=> L-Glutamate + NADH + H+ (R00707, EC 1.2.1.88). Catalysed by RHH-type transcriptional regulator, proline utilization regulon repressor / proline dehydrogenase / delta 1-pyrroline-5-carboxylate dehydrogenase: putA.
- Glyoxylate <=> Glycolate. Glycolate + NADP+ <=> Glyoxylate + NADPH + H+ (R00465, EC 1.1.1.79). Catalysed by glyoxylate/hydroxypyruvate/2-ketogluconate reductase: ghrB.
- (4R)-4-Hydroxy-2-oxoglutarate <=> L-erythro-4-Hydroxyglutamate. L-erythro-4-Hydroxyglutamate + 2-Oxoglutarate <=> (4R)-4-Hydroxy-2-oxoglutarate + L-Glutamate (R05052, EC 2.6.1.1). Catalysed by aspartate aminotransferase: I6N93_06195, I6N93_17065; aspartate aminotransferase: I6N93_06805.
- L-erythro-4-Hydroxyglutamate <=> L-1-Pyrroline-3-hydroxy-5-carboxylate. L-1-Pyrroline-3-hydroxy-5-carboxylate + NAD+ + 2 H2O <=> L-erythro-4-Hydroxyglutamate + NADH + H+ (R04444, EC 1.2.1.88). Catalysed by RHH-type transcriptional regulator, proline utilization regulon repressor / proline dehydrogenase / delta 1-pyrroline-5-carboxylate dehydrogenase: putA.
- L-erythro-4-Hydroxyglutamate <=> L-1-Pyrroline-3-hydroxy-5-carboxylate. L-1-Pyrroline-3-hydroxy-5-carboxylate + NADP+ + 2 H2O <=> L-erythro-4-Hydroxyglutamate + NADPH + H+ (R04445, EC 1.2.1.88). Catalysed by RHH-type transcriptional regulator, proline utilization regulon repressor / proline dehydrogenase / delta 1-pyrroline-5-carboxylate dehydrogenase: putA.
- L-erythro-4-Hydroxyglutamate <=> L-4-Hydroxyglutamate semialdehyde. L-erythro-4-Hydroxyglutamate + NADH + H+ <=> L-4-Hydroxyglutamate semialdehyde + NAD+ + H2O (R05051, EC 1.2.1.88). Catalysed by RHH-type transcriptional regulator, proline utilization regulon repressor / proline dehydrogenase / delta 1-pyrroline-5-carboxylate dehydrogenase: putA.
- (4R)-4-Hydroxy-2-oxoglutarate <=> L-erythro-4-Hydroxyglutamate. D-Aspartate + (4R)-4-Hydroxy-2-oxoglutarate <=> Oxaloacetate + L-erythro-4-Hydroxyglutamate (R05053, EC 2.6.1.21). Catalysed by D-alanine transaminase: I6N93_11405.
- Pyridoxine <=> Pyridoxine phosphate. ATP + Pyridoxine <=> ADP + Pyridoxine phosphate (R01909, EC 2.7.1.35). Catalysed by pyridoxine kinase: pdxY (I6N93_07195).
- Pyridoxine <=> Pyridoxine phosphate. Pyridoxine + Orthophosphate <=> Pyridoxine phosphate + H2O (R01911, EC 3.1.3.74). Catalysed by sugar-phosphatase / pyridoxal phosphatase: yigL (I6N93_01100).
- Carbamoyl phosphate + Oxamate <=> Oxalureate. Carbamoyl phosphate + Oxamate <=> Orthophosphate + Oxalureate (R02937, EC 2.1.3.5). Catalysed by oxamate carbamoyltransferase: I6N93_03295.
- alpha-Aminopropiononitrile <=> Alanine. alpha-Aminopropiononitrile + 2 H2O <=> Alanine + Ammonia (R03542, EC 3.5.5.1). Catalysed by nitrilase: I6N93_08910.
- gamma-Amino-gamma-cyanobutanoate <=> Glutamate. gamma-Amino-gamma-cyanobutanoate + 2 H2O <=> Glutamate + Ammonia (R01887, EC 3.5.5.1). Catalysed by nitrilase: I6N93_08910.
- Acetaldehyde <=> Acetate. Acetaldehyde + NADP+ + H2O <=> Acetate + NADPH + H+ (R00711, EC 1.2.1.-). Catalysed by aldehyde dehydrogenase: I6N93_00250.
- Methylphosphonate <=> alpha-D-Ribose 1-methylphosphonate 5-triphosphate. ATP + Methylphosphonate <=> alpha-D-Ribose 1-methylphosphonate 5-triphosphate + Adenine (R10185, EC 2.7.8.37). Catalysed by alpha-D-ribose 1-methylphosphonate 5-triphosphate synthase subunit PhnL: phnL (I6N93_15690); alpha-D-ribose 1-methylphosphonate 5-triphosphate synthase subunit PhnI: I6N93_15675; alpha-D-ribose 1-methylphosphonate 5-triphosphate synthase subunit PhnH: phnH (I6N93_15670); alpha-D-ribose 1-methylphosphonate 5-triphosphate synthase subunit PhnG: phnG (I6N93_15665).
- alpha-D-Ribose 1-methylphosphonate 5-triphosphate <=> alpha-D-Ribose 1-methylphosphonate 5-phosphate. alpha-D-Ribose 1-methylphosphonate 5-triphosphate + H2O <=> alpha-D-Ribose 1-methylphosphonate 5-phosphate + Diphosphate (R10186, EC 3.6.1.63). Catalysed by alpha-D-ribose 1-methylphosphonate 5-triphosphate diphosphatase: phnM (I6N93_15695).
- alpha-D-Ribose 1-methylphosphonate 5-phosphate <=> alpha-D-Ribose 1,2-cyclic phosphate 5-phosphate. alpha-D-Ribose 1-methylphosphonate 5-phosphate + S-Adenosyl-L-methionine + Reduced acceptor <=> alpha-D-Ribose 1,2-cyclic phosphate 5-phosphate + Methane + L-Methionine + 5'-Deoxyadenosine + Acceptor (R10204, EC 4.7.1.1). Catalysed by alpha-D-ribose 1-methylphosphonate 5-phosphate C-P lyase: I6N93_15680.
- alpha-D-Ribose 1,2-cyclic phosphate 5-phosphate <=> D-Ribose 1,5-bisphosphate. alpha-D-Ribose 1,2-cyclic phosphate 5-phosphate + H2O <=> D-Ribose 1,5-bisphosphate (R10205, EC 3.1.4.55). Catalysed by phosphoribosyl 1,2-cyclic phosphate phosphodiesterase: phnP (I6N93_15705).
- D-Ribose 1,5-bisphosphate <=> 5-Phospho-alpha-D-ribose 1-diphosphate. D-Ribose 1,5-bisphosphate + ATP <=> 5-Phospho-alpha-D-ribose 1-diphosphate + ADP (R06836, EC 2.7.4.23). Catalysed by ribose 1,5-bisphosphokinase: phnN (I6N93_15700).
- Acetyl phosphate <=> Acetate. Acetyl phosphate + H2O <=> Acetate + Orthophosphate (R00317, EC 3.6.1.7). Catalysed by acylphosphatase: yccX (I6N93_11610).
- Pyruvate <=> Acetyl-CoA. Acetyl-CoA + Formate <=> CoA + Pyruvate (R00212, EC 2.3.1.54). Catalysed by formate C-acetyltransferase: pflB (I6N93_09175).
- Pyruvate <=> (R)-Lactate. (R)-Lactate + NAD+ <=> Pyruvate + NADH + H+ (R00704, EC 1.1.1.28). Catalysed by D-lactate dehydrogenase (quinone): dld (I6N93_07970); D-lactate dehydrogenase: I6N93_07390.
- Pyruvate <=> L-Cysteine. L-Cysteine + H2O <=> Hydrogen sulfide + Pyruvate + Ammonia (R00782, EC 4.4.1.13, 4.4.1.28). Catalysed by cysteine-S-conjugate beta-lyase: metC; L-cysteine desulfidase: I6N93_04815.
- L-Cystine <=> Thiocysteine. L-Cystine + H2O <=> Pyruvate + Ammonia + Thiocysteine (R02408, EC 4.4.1.13). Catalysed by cysteine-S-conjugate beta-lyase: metC.
- L-Cysteate <=> 3-Sulfopyruvate. L-Cysteate + 2-Oxoglutarate <=> 3-Sulfopyruvate + L-Glutamate (R02433, EC 2.6.1.1). Catalysed by aspartate aminotransferase: I6N93_06195, I6N93_17065; aspartate aminotransferase: I6N93_06805.
- Pyruvate <=> D-Alanine. D-Alanine + 2-Oxoglutarate <=> Pyruvate + D-Glutamate (R01148, EC 2.6.1.21). Catalysed by D-alanine transaminase: I6N93_11405.
- D-Alanine <=> D-Alanyl-D-alanine. ATP + 2 D-Alanine <=> ADP + Orthophosphate + D-Alanyl-D-alanine (R01150, EC 6.3.2.4). Catalysed by D-alanine-D-alanine ligase: I6N93_02445, ddlA (I6N93_13435).
- D-Alanine <=> O-D-Alanyl-poly(ribitol phosphate). ATP + D-Alanine + Poly(ribitol phosphate) <=> AMP + Diphosphate + O-D-Alanyl-poly(ribitol phosphate) (R02718, EC 6.1.1.13). Catalysed by D-alanine--poly(phosphoribitol) ligase subunit 1: I6N93_03670, I6N93_03675.
- Pyruvate <=> D-Alanine. D-Amino acid + Pyruvate <=> 2-Oxo acid + D-Alanine (R01344, EC 2.6.1.21). Catalysed by D-alanine transaminase: I6N93_11405.
- Pyruvate <=> Mercaptopyruvate. Mercaptopyruvate + Thioredoxin <=> Hydrogen sulfide + Pyruvate + Thioredoxin disulfide (R03105, EC 2.8.1.2). Catalysed by thiosulfate/3-mercaptopyruvate sulfurtransferase: sseA (I6N93_11840).
- Pyruvate <=> Acetate. Pyruvate + Ubiquinone + H2O <=> Acetate + Ubiquinol + CO2 (R03145, EC 1.2.5.1). Catalysed by pyruvate dehydrogenase (quinone): poxB (I6N93_01190).
- 3-Sulfinylpyruvate <=> 3-Sulfino-L-alanine. 3-Sulfino-L-alanine + 2-Oxoglutarate <=> 3-Sulfinylpyruvate + L-Glutamate (R02619, EC 2.6.1.1). Catalysed by aspartate aminotransferase: I6N93_06195, I6N93_17065; aspartate aminotransferase: I6N93_06805.
- L-Cysteine + [Enzyme]-cysteine <=> [Enzyme]-S-sulfanylcysteine. [Enzyme]-cysteine + L-Cysteine <=> [Enzyme]-S-sulfanylcysteine + L-Alanine (R07460, EC 2.8.1.7). Catalysed by cysteine desulfurase: I6N93_11860.
- Taurine <=> Sulfoacetaldehyde. Taurine + 2-Oxoglutarate <=> Sulfoacetaldehyde + L-Glutamate (R01684, EC 2.6.1.55). Catalysed by taurine---2-oxoglutarate transaminase: I6N93_00130.
- Sulfoacetaldehyde <=> 2-Hydroxyethanesulfonate. Sulfoacetaldehyde + NADPH + H+ <=> 2-Hydroxyethanesulfonate + NADP+ (R02600, EC 1.1.1.313). Catalysed by sulfoacetaldehyde reductase: I6N93_00125.
- Pyruvate <=> (R)-Lactate. (R)-Lactate + Quinone <=> Pyruvate + Hydroquinone (R11591, EC 1.1.5.12). Catalysed by D-lactate dehydrogenase (quinone): dld.
- Mercaptopyruvate <=> L-Cysteine. L-Cysteine + 2-Oxoglutarate <=> Mercaptopyruvate + Glutamate (R00896, EC 2.6.1.1). Catalysed by aspartate aminotransferase: I6N93_06195, I6N93_17065; aspartate aminotransferase: I6N93_06805.
- Methylglyoxal <=> Hydroxyacetone. Methylglyoxal + NADPH + H+ <=> Hydroxyacetone + NADP+ (R02528, EC 1.1.1.-). Catalysed by NADP-dependent alcohol dehydrogenase: yqhD (I6N93_15340).
- Phosphoenolpyruvate <=> Pyruvate. Nucleoside triphosphate + Pyruvate <=> NDP + Phosphoenolpyruvate (R02320, EC 2.7.1.40). Catalysed by pyruvate kinase: pykF, pyk.
- 2-Oxoglutarate <=> Succinyl-CoA. 2-Oxoglutarate + CoA + NAD+ <=> Succinyl-CoA + CO2 + NADH + H+ (R08549, EC 1.2.1.105). Catalysed by 2-oxoglutarate dehydrogenase E1 component: sucA; dihydrolipoyl dehydrogenase: lpdA; 2-oxoglutarate dehydrogenase E2 component (dihydrolipoamide succinyltransferase): odhB.
- D-Glutamate <=> D-Glutamine. D-Glutamine + H2O <=> D-Glutamate + Ammonia (R01579, EC 3.5.1.2). Catalysed by glutaminase: glsB.
- 2-Methylpropanoyl-CoA <=> 2-Methylprop-2-enoyl-CoA. 2-Methylpropanoyl-CoA + Acceptor <=> 2-Methylprop-2-enoyl-CoA + Reduced acceptor (R02661, EC 1.3.8.7). Catalysed by acyl-CoA dehydrogenase: I6N93_03500, I6N93_03645, I6N93_03665.
- (9Z,12Z,15Z)-Octadecatrienoic acid <=> Phosphatidylcholine. Phosphatidylcholine + H2O <=> 1-Acyl-sn-glycero-3-phosphocholine + (9Z,12Z,15Z)-Octadecatrienoic acid (R07859, EC 3.1.1.4). Catalysed by phospholipase A1/A2: pldA (I6N93_01075).
- (9Z,12Z,15Z)-Octadecatrienoic acid <=> Phosphatidylcholine. Phosphatidylcholine + H2O <=> 2-Acyl-sn-glycero-3-phosphocholine + (9Z,12Z,15Z)-Octadecatrienoic acid (R07860, EC 3.1.1.32). Catalysed by phospholipase A1/A2: pldA; cGAMP-activated phospholipase: capV (I6N93_12845).
- D-Phenylalanine <=> Phenylpyruvate. D-Phenylalanine + 2-Oxoglutarate <=> Phenylpyruvate + D-Glutamate (R01582, EC 2.6.1.21). Catalysed by D-alanine transaminase: I6N93_11405.
- 2-Phenylacetamide <=> Phenylacetic acid. 2-Phenylacetamide + H2O <=> Phenylacetic acid + Ammonia (R02540, EC 3.5.1.4). Catalysed by amidase: I6N93_12975.
- Mandelonitrile <=> Prunasin. Prunasin + H2O <=> Mandelonitrile + D-Glucose (R02558, EC 3.2.1.21). Catalysed by beta-glucosidase: bglX (I6N93_09705).
- Prunasin <=> Amygdalin. Prunasin + D-Glucose <=> Amygdalin + H2O (R02985, EC 3.2.1.21). Catalysed by beta-glucosidase: bglX.
- Quercetin <=> Isoquercitrin. Isoquercitrin + H2O <=> Quercetin + beta-D-Glucose (R13065, EC 3.2.1.21). Catalysed by beta-glucosidase: bglX.
- Itaconate <=> Itaconyl-CoA. ATP + Itaconate + CoA <=> ADP + Orthophosphate + Itaconyl-CoA (R02404, EC 6.2.1.5). Catalysed by succinyl-CoA synthetase alpha subunit: sucD; succinyl-CoA synthetase beta subunit: sucC.
- Glycerone phosphate <=> Methylglyoxal. Glycerone phosphate <=> Methylglyoxal + Orthophosphate (R01016, EC 4.2.3.3). Catalysed by methylglyoxal synthase: I6N93_11630.
- GTP <=> GMP. GTP + H2O <=> GMP + Diphosphate (R00426, EC 3.6.1.9). Catalysed by nucleoside triphosphate diphosphatase: mazG.
- GTP <=> Guanosine 3'-diphosphate 5'-triphosphate. ATP + GTP <=> AMP + Guanosine 3'-diphosphate 5'-triphosphate (R00429, EC 2.7.6.5). Catalysed by GTP pyrophosphokinase: relA (I6N93_03010); GTP diphosphokinase / guanosine-3',5'-bis(diphosphate) 3'-diphosphatase: spoT (I6N93_16620).
- Guanosine 3'-diphosphate 5'-triphosphate <=> Guanosine 3',5'-bis(diphosphate). Guanosine 3'-diphosphate 5'-triphosphate + H2O <=> Guanosine 3',5'-bis(diphosphate) + Orthophosphate (R03409, EC 3.6.1.11, 3.6.1.40). Catalysed by exopolyphosphatase / guanosine-5'-triphosphate,3'-diphosphate pyrophosphatase: gppA (I6N93_00890), I6N93_10885, ppx (I6N93_11565).
- Guanosine 3',5'-bis(diphosphate) <=> GDP. Guanosine 3',5'-bis(diphosphate) + H2O <=> GDP + Diphosphate (R00336, EC 3.1.7.2). Catalysed by GTP diphosphokinase / guanosine-3',5'-bis(diphosphate) 3'-diphosphatase: spoT.
- GDP <=> GTP. GTP + Pyruvate <=> GDP + Phosphoenolpyruvate (R00430, EC 2.7.1.40). Catalysed by pyruvate kinase: pykF, pyk.
- GTP <=> 3',5'-Cyclic GMP. GTP <=> 3',5'-Cyclic GMP + Diphosphate (R00434, EC 4.6.1.1). Catalysed by adenylate cyclase, class 1: I6N93_01030; adenylate cyclase, class 2: cyaB (I6N93_09735).
- Guanine <=> GMP. GMP + Diphosphate <=> Guanine + 5-Phospho-alpha-D-ribose 1-diphosphate (R01229, EC 2.4.2.22, 2.4.2.8). Catalysed by hypoxanthine phosphoribosyltransferase: hpt (I6N93_12310); xanthine phosphoribosyltransferase: gpt (I6N93_03425).
- Xanthine <=> Xanthosine 5'-phosphate. Xanthosine 5'-phosphate + Diphosphate <=> Xanthine + 5-Phospho-alpha-D-ribose 1-diphosphate (R02142, EC 2.4.2.22, 2.4.2.8). Catalysed by hypoxanthine phosphoribosyltransferase: hpt; xanthine phosphoribosyltransferase: gpt.
- Xanthosine 5'-phosphate <=> Xanthosine. Xanthosine 5'-phosphate + H2O <=> Xanthosine + Orthophosphate (R02719, EC 3.1.3.5). Catalysed by 5'-nucleotidase / UDP-sugar diphosphatase: I6N93_04960.
- Xanthosine <=> Xanthine. Xanthosine + Orthophosphate <=> Xanthine + alpha-D-Ribose 1-phosphate (R02297, EC 2.4.2.1). Catalysed by purine-nucleoside phosphorylase: deoD; purine/pyrimidine-nucleoside phosphorylase: ppnP.
- dGTP <=> dGMP. dGTP + H2O <=> dGMP + Diphosphate (R01855, EC 3.6.1.-). Catalysed by XTP/dITP diphosphohydrolase: I6N93_02740.
- dGTP <=> Deoxyguanosine. dGTP + H2O <=> Deoxyguanosine + Triphosphate (R01856, EC 3.1.5.1). Catalysed by dGTPase: dgt (I6N93_12205).
- Deoxyguanosine <=> dGMP. dGMP + H2O <=> Deoxyguanosine + Orthophosphate (R01968, EC 3.1.3.5, 3.1.3.89). Catalysed by 5'-deoxynucleotidase: yfbR (I6N93_11005); 5'-nucleotidase / UDP-sugar diphosphatase: I6N93_04960.
- Deoxyguanosine <=> Guanine. Deoxyguanosine + Orthophosphate <=> Guanine + 2-Deoxy-D-ribose 1-phosphate (R01969, EC 2.4.2.1). Catalysed by purine-nucleoside phosphorylase: deoD.
- GTP <=> dGTP. GTP + Formate <=> dGTP + CO2 + H2O (R11633, EC 1.1.98.6). Catalysed by ribonucleoside-triphosphate reductase (formate): nrdD (I6N93_15275).
- Dihydrofolate <=> Folate. Dihydrofolate + NAD+ <=> Folate + NADH + H+ (R02235, EC 1.5.1.3). Catalysed by dihydrofolate reductase: folA.
- Folate <=> Tetrahydrofolate. Tetrahydrofolate + 2 NAD+ <=> Folate + 2 NADH + 2 H+ (R00937, EC 1.5.1.3). Catalysed by dihydrofolate reductase: folA.
- Tetrahydrofolate <=> 10-Formyltetrahydrofolate. 10-Formyltetrahydrofolate + H2O <=> Formate + Tetrahydrofolate (R00944, EC 3.5.1.10). Catalysed by formyltetrahydrofolate deformylase: purU (I6N93_08210).
- Folinic acid <=> 5,10-Methenyltetrahydrofolate. ATP + Folinic acid + H+ <=> ADP + Orthophosphate + 5,10-Methenyltetrahydrofolate (R02301, EC 6.3.3.2). Catalysed by 5-formyltetrahydrofolate cyclo-ligase: I6N93_14830.
- Tetrahydrofolate <=> 10-Formyltetrahydrofolate. L-Methionyl-tRNA + 10-Formyltetrahydrofolate <=> Tetrahydrofolate + N-Formylmethionyl-tRNA (R03940, EC 2.1.2.9). Catalysed by methionyl-tRNA formyltransferase: fmt (I6N93_01625).
- Tetrahydrofolate <=> 5,10-Methenyltetrahydrofolate. 5'-Phosphoribosylglycinamide + 5,10-Methenyltetrahydrofolate + H2O <=> 5'-Phosphoribosyl-N-formylglycinamide + Tetrahydrofolate (R04326, EC 2.1.2.2). Catalysed by phosphoribosylglycinamide formyltransferase 1: purN, I6N93_10675.
- Folate <=> Tetrahydrofolate. Tetrahydrofolate + 2 NADP+ <=> Folate + 2 NADPH + 2 H+ (R00940, EC 1.5.1.3). Catalysed by dihydrofolate reductase: folA.
- Dihydrofolate <=> Folate. Dihydrofolate + NADP+ <=> Folate + NADPH + H+ (R02236, EC 1.5.1.3). Catalysed by dihydrofolate reductase: folA.
- Thiosulfate <=> Sulfite. Thiosulfate + Cyanide ion <=> Sulfite + Thiocyanate (R01931, EC 2.8.1.1). Catalysed by thiosulfate/3-mercaptopyruvate sulfurtransferase: sseA; thiosulfate sulfurtransferase: glpE (I6N93_01135).
